Organism: Bos taurus
Category: Metabolic

Description
A triglyceride (TG, triacylglycerol, TAG, or triacylglyceride) is an ester derived from glycerol and three fatty acids. Triglycerides are the main constituents of body fat in humans and other animals, as well as vegetable fat. They are also present in the blood to enable the bidirectional transference of adipose fat and blood glucose from the liver, and are a major component of human skin oils (Wikipedia). De novo biosynthesis of triglycerides is also known as the phosphatidic acid pathway, and it is mainly associated with the liver and adipose tissue. All membrane-localized enzymes are coloured dark green in the image. First, dihydroxyacetone phosphate (or glycerone phosphate) from glycolysis is used by the cytosolic enzyme glycerol-3-phosphate dehydrogenase [NAD(+)] to synthesize sn-glycerol 3-phosphate. Second, the mitochondrial outer membrane enzyme glycerol-3-phosphate acyltransferase esterifies an acyl-group to the sn-1 position of sn-glycerol 3-phosphate to form 1-acyl-sn-glycerol 3-phosphate (lysophosphatidic acid or LPA). The next three steps are localized to the endoplasmic reticulum membrane. The enzyme 1-acyl-sn-glycerol-3-phosphate acyltransferase converts LPA into phosphatidic acid (1,2-diacyl-sn-glycerol 3-phosphate) by esterifying an acyl-group to the sn-2 position of the glycerol backbone. Next, magnesium-dependent phosphatidate phosphatase catalyzes the conversion of phosphatidic acid into diacylglycerol. Last, the enzyme diacylglycerol O-acyltransferase synthesizes triacylglycerol from diacylglycerol and a fatty acyl-CoA.

Reactions
1. NADH + Dihydroxyacetone phosphate + Hydrogen Ion => NAD + Glycerol 3-phosphate; catalyst: Glycerol-3-phosphate dehydrogenase [NAD(+)], cytoplasmic (GPD1)
2. Tetradecanoyl-CoA + Glycerol 3-phosphate => Coenzyme A + LPA(14:0/0:0); catalyst: Dihydroxyacetone phosphate acyltransferase (GNPAT)
3. Transport: LPA(14:0/0:0) [Mitochondrial Outer Membrane] => LPA(14:0/0:0) [Endoplasmic Reticulum Membrane]
4. LPA(14:0/0:0) + Adrenoyl-CoA => Coenzyme A + PA(14:0/22:4(7Z,10Z,13Z,16Z)); catalyst: 1-acyl-sn-glycerol-3-phosphate acyltransferase alpha (AGPAT1)
5. Water + PA(14:0/22:4(7Z,10Z,13Z,16Z)) => DG(14:0/22:4(7Z,10Z,13Z,16Z)/0:0) + Phosphate; catalyst: Lipin 1 (LPIN1)
6. Tetracosanoyl-CoA + DG(14:0/22:4(7Z,10Z,13Z,16Z)/0:0) => Coenzyme A + TG(14:0/22:4(7Z,10Z,13Z,16Z)/24:0); catalyst: Diacylglycerol O-acyltransferase 1 (DGAT1)

Linked pathways
Glycolysis via Dihydroxyacetone phosphate

Proteins
Glycerol-3-phosphate dehydrogenase [NAD(+)], cytoplasmic (GPD1, Q5EA88); Dihydroxyacetone phosphate acyltransferase (GNPAT, A4IF87); Lipin 1 (LPIN1, E1BPE8); Diacylglycerol O-acyltransferase 1 (DGAT1, Q8MK44); 1-acyl-sn-glycerol-3-phosphate acyltransferase alpha (AGPAT1, Q95JH2)

Metabolites
Adrenoyl-CoA; Coenzyme A; DG(14:0/22:4(7Z,10Z,13Z,16Z)/0:0); Dihydroxyacetone phosphate; Glycerol 3-phosphate; Hydrogen Ion; LPA(14:0/0:0); NAD; NADH; PA(14:0/22:4(7Z,10Z,13Z,16Z)); Phosphate; TG(14:0/22:4(7Z,10Z,13Z,16Z)/24:0); Tetracosanoyl-CoA; Tetradecanoyl-CoA; Water

Pathway: De Novo Triacylglycerol Biosynthesis TG(14:0/22:4(7Z,10Z,13Z,16Z)/24:0) (SMP0073070, PW074086)